A KEGG organism pathway
Organism: Methylorubrum extorquens PA1 (Prokaryotes > Bacteria > Alphaproteobacteria > Methylorubrum) (part 1 of 3)
Genes are placed on KEGG's reference pathway by orthology. The organism may not use every step.

Reaction sequence 1
Step 1: Pyruvate <=> (S)-2-Acetolactate. (S)-2-Acetolactate + CO2 <=> 2 Pyruvate (R00226, EC 2.2.1.6). Catalysed by acetolactate synthase I/II/III large subunit: Mext_4600, Mext_4864; acetolactate synthase I/III small subunit: Mext_4866.
Step 2: (S)-2-Acetolactate <=> 3-Hydroxy-3-methyl-2-oxobutanoic acid (R05071, EC 1.1.1.86). Catalysed by ketol-acid reductoisomerase: Mext_0285.
Step 3: 3-Hydroxy-3-methyl-2-oxobutanoic acid <=> (R)-2,3-Dihydroxy-3-methylbutanoate. (R)-2,3-Dihydroxy-3-methylbutanoate + NADP+ <=> 3-Hydroxy-3-methyl-2-oxobutanoic acid + NADPH + H+ (R04440, EC 1.1.1.86). Catalysed by ketol-acid reductoisomerase: Mext_0285.
Alternative to steps 2-3: (S)-2-Acetolactate => (R)-2,3-Dihydroxy-3-methylbutanoate. (R)-2,3-Dihydroxy-3-methylbutanoate + NADP+ <=> (S)-2-Acetolactate + NADPH + H+ (R04439, EC 1.1.1.86). Catalysed by ketol-acid reductoisomerase: Mext_0285.
Step 4: (R)-2,3-Dihydroxy-3-methylbutanoate <=> 3-Methyl-2-oxobutanoic acid. (R)-2,3-Dihydroxy-3-methylbutanoate <=> 3-Methyl-2-oxobutanoic acid + H2O (R04441, EC 4.2.1.9). Catalysed by dihydroxy-acid dehydratase: Mext_1954, Mext_2675.
Step 5: 3-Methyl-2-oxobutanoic acid <=> L-Valine. L-Valine + 2-Oxoglutarate <=> 3-Methyl-2-oxobutanoic acid + L-Glutamate (R01214, EC 2.6.1.42). Catalysed by branched-chain amino acid aminotransferase: Mext_2587, Mext_3905, Mext_4602.
Step 6: New starting compound: 2-Oxobutanoate <=> (S)-2-Aceto-2-hydroxybutanoate. Pyruvate + 2-Oxobutanoate <=> (S)-2-Aceto-2-hydroxybutanoate + CO2 (R08648, EC 2.2.1.6). Catalysed by acetolactate synthase I/II/III large subunit: Mext_4600, Mext_4864; acetolactate synthase I/III small subunit: Mext_4866.
Step 7: (S)-2-Aceto-2-hydroxybutanoate <=> (R)-3-Hydroxy-3-methyl-2-oxopentanoate (R05069, EC 1.1.1.86). Catalysed by ketol-acid reductoisomerase: Mext_0285.
Step 8: (R)-3-Hydroxy-3-methyl-2-oxopentanoate <=> (R)-2,3-Dihydroxy-3-methylpentanoate. (R)-2,3-Dihydroxy-3-methylpentanoate + NADP+ <=> (R)-3-Hydroxy-3-methyl-2-oxopentanoate + NADPH + H+ (R05068, EC 1.1.1.86). Catalysed by ketol-acid reductoisomerase: Mext_0285.
Step 9: (R)-2,3-Dihydroxy-3-methylpentanoate <=> (S)-3-Methyl-2-oxopentanoic acid. (R)-2,3-Dihydroxy-3-methylpentanoate <=> (S)-3-Methyl-2-oxopentanoic acid + H2O (R05070, EC 4.2.1.9). Catalysed by dihydroxy-acid dehydratase: Mext_1954, Mext_2675.
Step 10: (S)-3-Methyl-2-oxopentanoic acid <=> L-Isoleucine. L-Isoleucine + 2-Oxoglutarate <=> (S)-3-Methyl-2-oxopentanoic acid + L-Glutamate (R02199, EC 2.6.1.42). Catalysed by branched-chain amino acid aminotransferase: Mext_2587, Mext_3905, Mext_4602.

Reaction sequence 2
Step 1: 5-Phospho-alpha-D-ribose 1-diphosphate <=> 1-(5-Phospho-D-ribosyl)-ATP. 1-(5-Phospho-D-ribosyl)-ATP + Diphosphate <=> ATP + 5-Phospho-alpha-D-ribose 1-diphosphate (R01071, EC 2.4.2.17). Catalysed by ATP phosphoribosyltransferase: Mext_1497; ATP phosphoribosyltransferase regulatory subunit: Mext_1498.
Step 2: 1-(5-Phospho-D-ribosyl)-ATP <=> Phosphoribosyl-AMP. 1-(5-Phospho-D-ribosyl)-ATP + H2O <=> Phosphoribosyl-AMP + Diphosphate (R04035, EC 3.6.1.31). Catalysed by phosphoribosyl-ATP pyrophosphohydrolase: Mext_2553.
Step 3: Phosphoribosyl-AMP <=> 5-(5-Phospho-D-ribosylaminoformimino)-1-(5-phosphoribosyl)-imidazole-4-carboxamide. Phosphoribosyl-AMP + H2O <=> 5-(5-Phospho-D-ribosylaminoformimino)-1-(5-phosphoribosyl)-imidazole-4-carboxamide (R04037, EC 3.5.4.19). Catalysed by phosphoribosyl-AMP cyclohydrolase: Mext_2264.
Step 4: 5-(5-Phospho-D-ribosylaminoformimino)-1-(5-phosphoribosyl)-imidazole-4-carboxamide <=> N-(5'-Phospho-D-1'-ribulosylformimino)-5-amino-1-(5''-phospho-D-ribosyl)-4-imidazolecarboxamide (R04640, EC 5.3.1.16). Catalysed by phosphoribosylformimino-5-aminoimidazole carboxamide ribotide isomerase: Mext_1835, Mext_2551.
Step 5: N-(5'-Phospho-D-1'-ribulosylformimino)-5-amino-1-(5''-phospho-D-ribosyl)-4-imidazolecarboxamide <=> D-erythro-1-(Imidazol-4-yl)glycerol 3-phosphate. N-(5'-Phospho-D-1'-ribulosylformimino)-5-amino-1-(5''-phospho-D-ribosyl)-4-imidazolecarboxamide + L-Glutamine <=> D-erythro-1-(Imidazol-4-yl)glycerol 3-phosphate + 1-(5'-Phosphoribosyl)-5-amino-4-imidazolecarboxamide + L-Glutamate (R04558, EC 4.3.2.10). Catalysed by imidazole glycerol-phosphate synthase subunit HisF: Mext_2552; imidazole glycerol-phosphate synthase subunit HisH: Mext_2550.
Step 6: D-erythro-1-(Imidazol-4-yl)glycerol 3-phosphate <=> 3-(Imidazol-4-yl)-2-oxopropyl phosphate. D-erythro-1-(Imidazol-4-yl)glycerol 3-phosphate <=> 3-(Imidazol-4-yl)-2-oxopropyl phosphate + H2O (R03457, EC 4.2.1.19). Catalysed by imidazoleglycerol-phosphate dehydratase: Mext_2548.
Step 7: 3-(Imidazol-4-yl)-2-oxopropyl phosphate <=> L-Histidinol phosphate. L-Histidinol phosphate + 2-Oxoglutarate <=> 3-(Imidazol-4-yl)-2-oxopropyl phosphate + L-Glutamate (R03243, EC 2.6.1.9). Catalysed by histidinol-phosphate aminotransferase: Mext_1593.
Step 8: L-Histidinol phosphate <=> L-Histidinol. L-Histidinol phosphate + H2O <=> L-Histidinol + Orthophosphate (R03013, EC 3.1.3.15). Catalysed by histidinol-phosphatase: Mext_3749, Mext_4559.
Step 9: L-Histidinol <=> L-Histidinal. L-Histidinol + NAD+ <=> L-Histidinal + NADH + H+ (R03012, EC 1.1.1.23). Catalysed by histidinol dehydrogenase: Mext_1984.
Step 10: L-Histidinal <=> L-Histidine. L-Histidinal + H2O + NAD+ <=> L-Histidine + NADH + H+ (R01163, EC 1.1.1.23). Catalysed by histidinol dehydrogenase: Mext_1984.

Reaction sequence 3
Step 1: Phosphoenolpyruvate + D-Erythrose 4-phosphate <=> 2-Dehydro-3-deoxy-D-arabino-heptonate 7-phosphate. Phosphoenolpyruvate + D-Erythrose 4-phosphate + H2O <=> 2-Dehydro-3-deoxy-D-arabino-heptonate 7-phosphate + Orthophosphate (R01826, EC 2.5.1.54). Catalysed by 3-deoxy-7-phosphoheptulonate synthase: Mext_1996.
Step 2: 2-Dehydro-3-deoxy-D-arabino-heptonate 7-phosphate <=> 3-Dehydroquinate. 2-Dehydro-3-deoxy-D-arabino-heptonate 7-phosphate <=> 3-Dehydroquinate + Orthophosphate (R03083, EC 4.2.3.4). Catalysed by shikimate kinase / 3-dehydroquinate synthase: Mext_1641.
Step 3: 3-Dehydroquinate <=> 3-Dehydroshikimate. 3-Dehydroquinate <=> 3-Dehydroshikimate + H2O (R03084, EC 4.2.1.10). Catalysed by 3-dehydroquinate dehydratase II: Mext_1094.
Step 4: 3-Dehydroshikimate <=> Shikimate. Shikimate + NADP+ <=> 3-Dehydroshikimate + NADPH + H+ (R02413, EC 1.1.1.25). Catalysed by shikimate dehydrogenase: Mext_1489.
Step 5: Shikimate <=> Shikimate 3-phosphate. ATP + Shikimate <=> ADP + Shikimate 3-phosphate (R02412, EC 2.7.1.71). Catalysed by shikimate kinase / 3-dehydroquinate synthase: Mext_1641.
Step 6: Shikimate 3-phosphate <=> 5-O-(1-Carboxyvinyl)-3-phosphoshikimate. Phosphoenolpyruvate + Shikimate 3-phosphate <=> Orthophosphate + 5-O-(1-Carboxyvinyl)-3-phosphoshikimate (R03460, EC 2.5.1.19). Catalysed by 3-phosphoshikimate 1-carboxyvinyltransferase: Mext_2128.
Step 7: 5-O-(1-Carboxyvinyl)-3-phosphoshikimate <=> Chorismate. 5-O-(1-Carboxyvinyl)-3-phosphoshikimate <=> Chorismate + Orthophosphate (R01714, EC 4.2.3.5). Catalysed by chorismate synthase: Mext_2990.

Reaction sequence 4
Step 1: Chorismate <=> Anthranilate. Chorismate + Ammonia <=> Anthranilate + Pyruvate + H2O (R00985, EC 4.1.3.27). Catalysed by anthranilate synthase component I: Mext_4668; anthranilate synthase component II: Mext_4670. Alternatively: Chorismate + L-Glutamine <=> Anthranilate + Pyruvate + L-Glutamate (R00986, EC 4.1.3.27). Catalysed by anthranilate synthase component I: Mext_4668; anthranilate synthase component II: Mext_4670.
Step 2: Anthranilate <=> N-(5-Phospho-D-ribosyl)anthranilate. N-(5-Phospho-D-ribosyl)anthranilate + Diphosphate <=> Anthranilate + 5-Phospho-alpha-D-ribose 1-diphosphate (R01073, EC 2.4.2.18). Catalysed by anthranilate phosphoribosyltransferase: Mext_4671.
Step 3: N-(5-Phospho-D-ribosyl)anthranilate <=> 1-(2-Carboxyphenylamino)-1-deoxy-D-ribulose 5-phosphate (R03509, EC 5.3.1.24). Catalysed by phosphoribosylanthranilate isomerase: Mext_0177.
Step 4: 1-(2-Carboxyphenylamino)-1-deoxy-D-ribulose 5-phosphate <=> Indoleglycerol phosphate. 1-(2-Carboxyphenylamino)-1-deoxy-D-ribulose 5-phosphate <=> Indoleglycerol phosphate + CO2 + H2O (R03508, EC 4.1.1.48). Catalysed by indole-3-glycerol phosphate synthase: Mext_4672.
Step 5: Indoleglycerol phosphate <=> L-Tryptophan. L-Serine + Indoleglycerol phosphate <=> L-Tryptophan + D-Glyceraldehyde 3-phosphate + H2O (R02722, EC 4.2.1.20). Catalysed by tryptophan synthase alpha chain: Mext_4446; tryptophan synthase beta chain: Mext_0176.

Reaction sequence 5
Step 1: L-Aspartate <=> 4-Phospho-L-aspartate. ATP + L-Aspartate <=> ADP + 4-Phospho-L-aspartate (R00480, EC 2.7.2.4). Catalysed by aspartate kinase: Mext_0958.
Step 2: 4-Phospho-L-aspartate <=> L-Aspartate 4-semialdehyde. L-Aspartate 4-semialdehyde + Orthophosphate + NADP+ <=> 4-Phospho-L-aspartate + NADPH + H+ (R02291, EC 1.2.1.11). Catalysed by aspartate-semialdehyde dehydrogenase: Mext_2702.
Step 3: L-Aspartate 4-semialdehyde <=> L-Homoserine. L-Homoserine + NAD+ <=> L-Aspartate 4-semialdehyde + NADH + H+ (R01773, EC 1.1.1.3). Catalysed by homoserine dehydrogenase: Mext_1967. Alternatively: L-Homoserine + NADP+ <=> L-Aspartate 4-semialdehyde + NADPH + H+ (R01775, EC 1.1.1.3). Catalysed by homoserine dehydrogenase: Mext_1967.
Step 4: L-Homoserine <=> O-Phospho-L-homoserine. ATP + L-Homoserine <=> ADP + O-Phospho-L-homoserine (R01771, EC 2.7.1.39). Catalysed by homoserine kinase type II: Mext_2594.
Step 5: O-Phospho-L-homoserine <=> L-Threonine. O-Phospho-L-homoserine + H2O <=> L-Threonine + Orthophosphate (R01466, EC 4.2.3.1). Catalysed by threonine synthase: Mext_3254.

Reaction sequence 6 (genes listed for only part of it)
Step 1: Geranylgeranyl diphosphate <=> Prephytoene diphosphate. 2 Geranylgeranyl diphosphate <=> Diphosphate + Prephytoene diphosphate (R02065, EC 2.5.1.32). Catalysed by 15-cis-phytoene synthase: Mext_3012, Mext_4225.
Step 2: Prephytoene diphosphate <=> 15-cis-Phytoene. Prephytoene diphosphate <=> Diphosphate + 15-cis-Phytoene (R04218, EC 2.5.1.32). Catalysed by 15-cis-phytoene synthase: Mext_3012, Mext_4225.
Step 3: 15-cis-Phytoene <=> 15,9'-dicis-Phytofluene. Reaction R09653. No gene is listed for this step.
Step 4: 15,9'-dicis-Phytofluene <=> 9,15,9'-tricis-zeta-Carotene. Reaction R09654. No gene is listed for this step.
Step 5: 9,15,9'-tricis-zeta-Carotene <=> 9,9'-dicis-zeta-Carotene. Reaction R09655. No gene is listed for this step.
Step 6: 9,9'-dicis-zeta-Carotene <=> 7,9,9'-tricis-Neurosporene. Reaction R09656. No gene is listed for this step.
Step 7: 7,9,9'-tricis-Neurosporene <=> 7,9,7',9'-tetracis-Lycopene. Reaction R09658. No gene is listed for this step.
Step 8: 7,9,7',9'-tetracis-Lycopene <=> Lycopene. Reaction R07512. No gene is listed for this step.
Step 9: From the product of step 2: 15-cis-Phytoene <=> all-trans-Phytofluene. 15-cis-Phytoene + Acceptor <=> all-trans-Phytofluene + Reduced acceptor (R09692, EC 1.3.99.28, 1.3.99.29, 1.3.99.31). Catalysed by phytoene desaturase: Mext_3011, Mext_3441.
Step 10: all-trans-Phytofluene <=> all-trans-zeta-Carotene. all-trans-Phytofluene + Acceptor <=> all-trans-zeta-Carotene + Reduced acceptor (R04787, EC 1.3.99.28, 1.3.99.29, 1.3.99.31). Catalysed by phytoene desaturase: Mext_3011, Mext_3441.
Step 11: all-trans-zeta-Carotene <=> all-trans-Neurosporene. all-trans-zeta-Carotene + Reduced acceptor + Oxygen <=> all-trans-Neurosporene + 2 H2O + Acceptor (R04798, EC 1.3.99.26, 1.3.99.28, 1.3.99.31). Catalysed by phytoene desaturase: Mext_3011, Mext_3441.
Step 12: all-trans-Neurosporene <=> Lycopene. all-trans-Neurosporene + Reduced acceptor + Oxygen <=> Lycopene + Acceptor + 2 H2O (R04800, EC 1.3.99.26, 1.3.99.31). Catalysed by phytoene desaturase: Mext_3011, Mext_3441.

Reaction sequence 7
Step 1: Lycopene <=> 1-Hydroxy-1,2-dihydrolycopene. Lycopene + H2O <=> 1-Hydroxy-1,2-dihydrolycopene (R07519, EC 4.2.1.131). Catalysed by carotenoid 1,2-hydratase: Mext_2725.
Step 2: 1-Hydroxy-1,2-dihydrolycopene <=> 3,4-Dehydrorhodopin. 1-Hydroxy-1,2-dihydrolycopene + Acceptor <=> 3,4-Dehydrorhodopin + Reduced acceptor (R07520, EC 1.3.99.27). Catalysed by 1-hydroxycarotenoid 3,4-desaturase: Mext_2726.
Step 3: 3,4-Dehydrorhodopin <=> Anhydrorhodovibrin. 3,4-Dehydrorhodopin + S-Adenosyl-L-methionine <=> Anhydrorhodovibrin + S-Adenosyl-L-homocysteine (R07521, EC 2.1.1.210). Catalysed by demethylspheroidene O-methyltransferase: Mext_2728.
Step 4: Anhydrorhodovibrin <=> Rhodovibrin. Anhydrorhodovibrin + H2O <=> Rhodovibrin (R07522, EC 4.2.1.131). Catalysed by carotenoid 1,2-hydratase: Mext_2725.
Step 5: Rhodovibrin <=> Hydroxyspirilloxanthin (R07523, EC 1.3.99.27). Catalysed by 1-hydroxycarotenoid 3,4-desaturase: Mext_2726.
Step 6: Hydroxyspirilloxanthin <=> Spirilloxanthin. Hydroxyspirilloxanthin + S-Adenosyl-L-methionine <=> Spirilloxanthin + S-Adenosyl-L-homocysteine (R07524, EC 2.1.1.210). Catalysed by demethylspheroidene O-methyltransferase: Mext_2728.

Reaction sequence 8
Step 1: 3-Methyl-2-oxobutanoic acid + Acetyl-CoA <=> alpha-Isopropylmalate. alpha-Isopropylmalate + CoA <=> Acetyl-CoA + 3-Methyl-2-oxobutanoic acid + H2O (R01213, EC 2.3.3.13). Catalysed by 2-isopropylmalate synthase: Mext_2674.
Step 2: alpha-Isopropylmalate <=> (2R,3S)-3-Isopropylmalate. alpha-Isopropylmalate <=> 2-Isopropylmaleate + H2O (R03968, EC 4.2.1.33). Catalysed by 3-isopropylmalate/(R)-2-methylmalate dehydratase large subunit: Mext_4355; 3-isopropylmalate/(R)-2-methylmalate dehydratase small subunit: Mext_0296. Then: (2R,3S)-3-Isopropylmalate <=> 2-Isopropylmaleate + H2O (R04001, EC 4.2.1.33). Catalysed by 3-isopropylmalate/(R)-2-methylmalate dehydratase large subunit: Mext_4355; 3-isopropylmalate/(R)-2-methylmalate dehydratase small subunit: Mext_0296.
Step 3: (2R,3S)-3-Isopropylmalate => 4-Methyl-2-oxopentanoate. (2R,3S)-3-Isopropylmalate + NAD+ <=> (2S)-2-Isopropyl-3-oxosuccinate + NADH + H+ (R04426, EC 1.1.1.85). Catalysed by 3-isopropylmalate dehydrogenase: Mext_2524. Then: 4-Methyl-2-oxopentanoate + CO2 <=> (2S)-2-Isopropyl-3-oxosuccinate (R01652). Non-enzymatic.

Reaction sequence 9
Step 1: D-Glucose 1-phosphate <=> dTDP-glucose. dTTP + D-Glucose 1-phosphate <=> Diphosphate + dTDP-glucose (R02328, EC 2.7.7.24). Catalysed by glucose-1-phosphate thymidylyltransferase: Mext_2395, Mext_3693.
Step 2: dTDP-glucose <=> dTDP-4-oxo-6-deoxy-D-glucose. dTDP-glucose <=> dTDP-4-oxo-6-deoxy-D-glucose + H2O (R06513, EC 4.2.1.46). Catalysed by dTDP-glucose 4,6-dehydratase: Mext_2393, Mext_3691.
Step 3: dTDP-4-oxo-6-deoxy-D-glucose <=> dTDP-4-dehydro-beta-L-rhamnose (R06514, EC 5.1.3.13). Catalysed by dTDP-4-dehydrorhamnose 3,5-epimerase: Mext_0849, Mext_2392, Mext_3690.
Step 4: dTDP-4-dehydro-beta-L-rhamnose <=> dTDP-L-rhamnose. dTDP-L-rhamnose + NADP+ <=> dTDP-4-dehydro-beta-L-rhamnose + NADPH + H+ (R02777, EC 1.1.1.133). Catalysed by dTDP-4-dehydrorhamnose reductase: Mext_2394, Mext_3692, Mext_3714.

Reaction sequence 10
Step 1: L-Serine <=> O-Acetyl-L-serine. L-Serine + Acetyl-CoA <=> O-Acetyl-L-serine + CoA (R00586, EC 2.3.1.30). Catalysed by serine O-acetyltransferase: Mext_1176, Mext_2111.
Step 2: O-Acetyl-L-serine + Hydrogen sulfide <=> L-Cysteine. O-Acetyl-L-serine + Hydrogen sulfide <=> L-Cysteine + Acetate (R00897, EC 2.5.1.47). Catalysed by cysteine synthase: Mext_0973, Mext_1391.

Reaction sequence 11 (genes listed for only part of it)
Step 1: GTP <=> 2,5-Diamino-6-(5-phospho-D-ribosylamino)pyrimidin-4(3H)-one. GTP + 4 H2O <=> Formate + 2,5-Diamino-6-(5-phospho-D-ribosylamino)pyrimidin-4(3H)-one + 2 Orthophosphate (R00425, EC 3.5.4.25). Catalysed by 3,4-dihydroxy 2-butanone 4-phosphate synthase / GTP cyclohydrolase II: Mext_2991.
Step 2: 2,5-Diamino-6-(5-phospho-D-ribosylamino)pyrimidin-4(3H)-one <=> 5-Amino-6-(5'-phosphoribosylamino)uracil. 2,5-Diamino-6-(5-phospho-D-ribosylamino)pyrimidin-4(3H)-one + H2O <=> 5-Amino-6-(5'-phosphoribosylamino)uracil + Ammonia (R03459, EC 3.5.4.26). Catalysed by diaminohydroxyphosphoribosylaminopyrimidine deaminase / 5-amino-6-(5-phosphoribosylamino)uracil reductase: Mext_3168.
Step 3: 5-Amino-6-(5'-phosphoribosylamino)uracil <=> 5-Amino-6-(5'-phospho-D-ribitylamino)uracil. 5-Amino-6-(5'-phospho-D-ribitylamino)uracil + NADP+ <=> 5-Amino-6-(5'-phosphoribosylamino)uracil + NADPH + H+ (R03458, EC 1.1.1.193). Catalysed by diaminohydroxyphosphoribosylaminopyrimidine deaminase / 5-amino-6-(5-phosphoribosylamino)uracil reductase: Mext_3168.
Step 4: 5-Amino-6-(5'-phospho-D-ribitylamino)uracil <=> 5-Amino-6-(1-D-ribitylamino)uracil. Reaction R07280. No gene is listed for this step.
Step 5: New starting compound: D-Ribulose 5-phosphate <=> L-3,4-Dihydroxybutan-2-one 4-phosphate. D-Ribulose 5-phosphate <=> L-3,4-Dihydroxybutan-2-one 4-phosphate + Formate (R07281, EC 4.1.99.12). Catalysed by 3,4-dihydroxy 2-butanone 4-phosphate synthase / GTP cyclohydrolase II: Mext_2991.
Step 6: 5-Amino-6-(1-D-ribitylamino)uracil + L-3,4-Dihydroxybutan-2-one 4-phosphate <=> 6,7-Dimethyl-8-(D-ribityl)lumazine. 5-Amino-6-(1-D-ribitylamino)uracil + L-3,4-Dihydroxybutan-2-one 4-phosphate <=> 6,7-Dimethyl-8-(D-ribityl)lumazine + 2 H2O + Orthophosphate (R04457, EC 2.5.1.78). Catalysed by 6,7-dimethyl-8-ribityllumazine synthase: Mext_3162.
Step 7: 6,7-Dimethyl-8-(D-ribityl)lumazine <=> Riboflavin. 2 6,7-Dimethyl-8-(D-ribityl)lumazine <=> Riboflavin + 5-Amino-6-(1-D-ribitylamino)uracil (R00066, EC 2.5.1.9). Catalysed by riboflavin synthase: Mext_3167.
Step 8: Riboflavin <=> FMN. ATP + Riboflavin <=> ADP + FMN (R00549, EC 2.7.1.26). Catalysed by riboflavin kinase / FMN adenylyltransferase: Mext_0420.
Step 9: FMN <=> FAD. ATP + FMN <=> Diphosphate + FAD (R00161, EC 2.7.7.2). Catalysed by riboflavin kinase / FMN adenylyltransferase: Mext_0420.

Reaction sequence 12 (genes listed for only part of it)
Step 1: D-Glyceraldehyde 3-phosphate + Pyruvate <=> 1-Deoxy-D-xylulose 5-phosphate. Pyruvate + D-Glyceraldehyde 3-phosphate <=> 1-Deoxy-D-xylulose 5-phosphate + CO2 (R05636, EC 2.2.1.7). Catalysed by 1-deoxy-D-xylulose-5-phosphate synthase: Mext_1939, Mext_4309.
Step 2: 1-Deoxy-D-xylulose 5-phosphate <=> 2-C-Methyl-D-erythritol 4-phosphate. 2-C-Methyl-D-erythritol 4-phosphate + NADP+ <=> 1-Deoxy-D-xylulose 5-phosphate + NADPH + H+ (R05688, EC 1.1.1.267). Catalysed by 1-deoxy-D-xylulose-5-phosphate reductoisomerase: Mext_2083.
Step 3: 2-C-Methyl-D-erythritol 4-phosphate <=> 4-(Cytidine 5'-diphospho)-2-C-methyl-D-erythritol. 2-C-Methyl-D-erythritol 4-phosphate + CTP <=> 4-(Cytidine 5'-diphospho)-2-C-methyl-D-erythritol + Diphosphate (R05633, EC 2.7.7.60). Catalysed by 2-C-methyl-D-erythritol 4-phosphate cytidylyltransferase / 2-C-methyl-D-erythritol 2,4-cyclodiphosphate synthase: Mext_2817.
Step 4: 4-(Cytidine 5'-diphospho)-2-C-methyl-D-erythritol <=> 2-Phospho-4-(cytidine 5'-diphospho)-2-C-methyl-D-erythritol. 4-(Cytidine 5'-diphospho)-2-C-methyl-D-erythritol + ATP <=> 2-Phospho-4-(cytidine 5'-diphospho)-2-C-methyl-D-erythritol + ADP (R05634, EC 2.7.1.148). Catalysed by 4-diphosphocytidyl-2-C-methyl-D-erythritol kinase: Mext_3109.
Step 5: 2-Phospho-4-(cytidine 5'-diphospho)-2-C-methyl-D-erythritol <=> 2-C-Methyl-D-erythritol 2,4-cyclodiphosphate. 2-Phospho-4-(cytidine 5'-diphospho)-2-C-methyl-D-erythritol <=> 2-C-Methyl-D-erythritol 2,4-cyclodiphosphate + CMP (R05637, EC 4.6.1.12). Catalysed by 2-C-methyl-D-erythritol 4-phosphate cytidylyltransferase / 2-C-methyl-D-erythritol 2,4-cyclodiphosphate synthase: Mext_2817.
Step 6: 2-C-Methyl-D-erythritol 2,4-cyclodiphosphate <=> 1-Hydroxy-2-methyl-2-butenyl 4-diphosphate. 2-C-Methyl-D-erythritol 2,4-cyclodiphosphate + 2 Reduced ferredoxin <=> 1-Hydroxy-2-methyl-2-butenyl 4-diphosphate + H2O + 2 Oxidized ferredoxin (R08689, EC 1.17.7.1). Catalysed by (E)-4-hydroxy-3-methylbut-2-enyl-diphosphate synthase: Mext_1597. Alternatively: 1-Hydroxy-2-methyl-2-butenyl 4-diphosphate + H2O + Oxidized flavodoxin <=> 2-C-Methyl-D-erythritol 2,4-cyclodiphosphate + Reduced flavodoxin (R10859, EC 1.17.7.3). Catalysed by (E)-4-hydroxy-3-methylbut-2-enyl-diphosphate synthase: Mext_1597.
Step 7: 1-Hydroxy-2-methyl-2-butenyl 4-diphosphate <=> Isopentenyl diphosphate. 1-Hydroxy-2-methyl-2-butenyl 4-diphosphate + 2 Reduced ferredoxin + 2 H+ <=> Isopentenyl diphosphate + 2 Oxidized ferredoxin + H2O (R05884, EC 1.17.7.4). Catalysed by 4-hydroxy-3-methylbut-2-en-1-yl diphosphate reductase: Mext_2593.
Step 8: Isopentenyl diphosphate <=> Dimethylallyl diphosphate. Reaction R01123. No gene is listed for this step.

Reaction sequence 13 (genes listed for only part of it)
Step 1: D-Ribulose 1,5-bisphosphate <=> 2-Phosphoglycolate + 3-Phospho-D-glycerate. Reaction R03140. No gene is listed for this step.
Step 2: 2-Phosphoglycolate <=> Glycolate. 2-Phosphoglycolate + H2O <=> Glycolate + Orthophosphate (R01334, EC 3.1.3.18). Catalysed by phosphoglycolate phosphatase: Mext_0280, Mext_2049, Mext_2296.
Step 3: Glycolate + Oxygen <=> Glyoxylate + Hydrogen peroxide (R00475, EC 1.1.3.15). Catalysed by glycolate dehydrogenase FAD-linked subunit: Mext_0923; glycolate dehydrogenase FAD-binding subunit: Mext_4787; glycolate dehydrogenase iron-sulfur subunit: Mext_3151.
Step 4: Hydrogen peroxide <=> Oxygen. 2 Hydrogen peroxide <=> Oxygen + 2 H2O (R00009, EC 1.11.1.6). Catalysed by catalase: Mext_0230, Mext_0289, Mext_2314, Mext_3210.
Step 5: From the product of step 3: Glyoxylate + L-Glutamate <=> 2-Oxoglutarate + Glycine. Glycine + 2-Oxoglutarate <=> Glyoxylate + L-Glutamate (R00372, EC 2.6.1.44). Catalysed by alanine-glyoxylate transaminase / serine-glyoxylate transaminase / serine-pyruvate transaminase: Mext_1795, Mext_4200.
Alternative to step 5: Glyoxylate => Glycine. L-Alanine + Glyoxylate <=> Pyruvate + Glycine (R00369, EC 2.6.1.44). Catalysed by alanine-glyoxylate transaminase / serine-glyoxylate transaminase / serine-pyruvate transaminase: Mext_1795, Mext_4200.
Step 6: Glycine <=> L-Serine. 5,10-Methylenetetrahydrofolate + Glycine + H2O <=> Tetrahydrofolate + L-Serine (R00945, EC 2.1.2.1). Catalysed by glycine hydroxymethyltransferase: Mext_3171.
Step 7: L-Serine + Glyoxylate <=> Hydroxypyruvate + Glycine (R00588, EC 2.6.1.45). Catalysed by alanine-glyoxylate transaminase / serine-glyoxylate transaminase / serine-pyruvate transaminase: Mext_1795, Mext_4200.
Step 8: Hydroxypyruvate <=> D-Glycerate. D-Glycerate + NAD+ <=> Hydroxypyruvate + NADH + H+ (R01388, EC 1.1.1.26, 1.1.1.29). Catalysed by glyoxylate reductase: Mext_0421; glycerate dehydrogenase: Mext_1796.
Step 9: D-Glycerate <=> 3-Phospho-D-glycerate. Reaction R01514. No gene is listed for this step.
Step 10: From the product of step 7: Glycine <=> Ammonia. Glycine + Tetrahydrofolate + NAD+ <=> 5,10-Methylenetetrahydrofolate + Ammonia + CO2 + NADH + H+ (R01221, EC 1.4.1.27). Catalysed by glycine cleavage system P protein (glycine dehydrogenase): Mext_0853; dihydrolipoyl dehydrogenase: Mext_1648, Mext_2790, Mext_4080; glycine cleavage system T protein (aminomethyltransferase): Mext_0855; glycine cleavage system H protein: Mext_0854.

Reaction sequence 14 (genes listed for only part of it)
Step 1: L-Aspartate <=> 4-Phospho-L-aspartate. Reaction R00480 (Mext_0958), as in step 1 of reaction sequence 5.
Step 2: 4-Phospho-L-aspartate <=> L-Aspartate 4-semialdehyde. Reaction R02291 (Mext_2702), as in step 2 of reaction sequence 5.
Step 3: L-Aspartate 4-semialdehyde <=> (2S,4S)-4-Hydroxy-2,3,4,5-tetrahydrodipicolinate. L-Aspartate 4-semialdehyde + Pyruvate <=> (2S,4S)-4-Hydroxy-2,3,4,5-tetrahydrodipicolinate + H2O (R10147, EC 4.3.3.7). Catalysed by 4-hydroxy-tetrahydrodipicolinate synthase: Mext_0696, Mext_3191.
Step 4: (2S,4S)-4-Hydroxy-2,3,4,5-tetrahydrodipicolinate <=> 2,3,4,5-Tetrahydrodipicolinate. 2,3,4,5-Tetrahydrodipicolinate + NAD+ + H2O <=> (2S,4S)-4-Hydroxy-2,3,4,5-tetrahydrodipicolinate + NADH + H+ (R04198, EC 1.17.1.8). Catalysed by 4-hydroxy-tetrahydrodipicolinate reductase: Mext_2507. Alternatively: 2,3,4,5-Tetrahydrodipicolinate + NADP+ + H2O <=> (2S,4S)-4-Hydroxy-2,3,4,5-tetrahydrodipicolinate + NADPH + H+ (R04199, EC 1.17.1.8). Catalysed by 4-hydroxy-tetrahydrodipicolinate reductase: Mext_2507.
Step 5: 2,3,4,5-Tetrahydrodipicolinate <=> LL-2,6-Diaminoheptanedioate. Reaction R07613. No gene is listed for this step.
Step 6: LL-2,6-Diaminoheptanedioate <=> meso-2,6-Diaminoheptanedioate (R02735, EC 5.1.1.7). Catalysed by diaminopimelate epimerase: Mext_2720.
Step 7: meso-2,6-Diaminoheptanedioate <=> L-Lysine. meso-2,6-Diaminoheptanedioate <=> L-Lysine + CO2 (R00451, EC 4.1.1.20). Catalysed by diaminopimelate decarboxylase: Mext_1787, Mext_3425.

Reaction sequence 15 (genes listed for only part of it)
Step 1: L-Glutamate <=> L-Glutamyl-tRNA(Glu). tRNA(Glu) + L-Glutamate + ATP <=> L-Glutamyl-tRNA(Glu) + Diphosphate + AMP (R05578, EC 6.1.1.17). Catalysed by glutamyl-tRNA synthetase: Mext_4681, Mext_4753.
Step 2: L-Glutamyl-tRNA(Glu) <=> (S)-4-Amino-5-oxopentanoate. Reaction R04109. No gene is listed for this step.
Step 3: (S)-4-Amino-5-oxopentanoate <=> 5-Aminolevulinate. Reaction R02272. No gene is listed for this step.
Step 4: 5-Aminolevulinate <=> Porphobilinogen. 2 5-Aminolevulinate <=> Porphobilinogen + 2 H2O (R00036, EC 4.2.1.24). Catalysed by porphobilinogen synthase: Mext_4238.
Step 5: Porphobilinogen <=> Hydroxymethylbilane. 4 Porphobilinogen + H2O <=> Hydroxymethylbilane + 4 Ammonia (R00084, EC 2.5.1.61). Catalysed by hydroxymethylbilane synthase: Mext_4848.
Step 6: Hydroxymethylbilane <=> Uroporphyrinogen III. Hydroxymethylbilane <=> Uroporphyrinogen III + H2O (R03165, EC 4.2.1.75). Catalysed by uroporphyrinogen-III synthase: Mext_0733.
Step 7: Uroporphyrinogen III <=> Coproporphyrinogen III. Uroporphyrinogen III <=> Coproporphyrinogen III + 4 CO2 (R03197, EC 4.1.1.37). Catalysed by uroporphyrinogen decarboxylase: Mext_1494.
Step 8: Coproporphyrinogen III <=> Protoporphyrinogen IX. Coproporphyrinogen III + Oxygen <=> Protoporphyrinogen IX + 2 CO2 + 2 H2O (R03220, EC 1.3.3.3). Catalysed by coproporphyrinogen III oxidase: Mext_0673.
Step 9: Protoporphyrinogen IX => Protoporphyrin. Protoporphyrinogen IX + 3 Acceptor <=> Protoporphyrin + 3 Reduced acceptor (R12605, EC 1.3.99.-). Catalysed by protoporphyrinogen IX oxidase: Mext_1495.
Step 10: Protoporphyrin <=> Heme. Protoporphyrin + Fe2+ <=> Heme + 2 H+ (R00310, EC 4.98.1.1). Catalysed by protoporphyrin/coproporphyrin ferrochelatase: Mext_1470.

Reaction sequence 16 (genes listed for only part of it)
Step 1: L-Glutamyl-tRNA(Glu) <=> (S)-4-Amino-5-oxopentanoate. Reaction R04109. No gene is listed for this step.
Step 2: (S)-4-Amino-5-oxopentanoate <=> 5-Aminolevulinate. Reaction R02272. No gene is listed for this step.
Step 3: 5-Aminolevulinate <=> Porphobilinogen. Reaction R00036 (Mext_4238), as in step 4 of reaction sequence 15.
Step 4: Porphobilinogen <=> Hydroxymethylbilane. Reaction R00084 (Mext_4848), as in step 5 of reaction sequence 15.
Step 5: Hydroxymethylbilane <=> Uroporphyrinogen III. Reaction R03165 (Mext_0733), as in step 6 of reaction sequence 15.
Step 6: Uroporphyrinogen III <=> Precorrin 2. 2 S-Adenosyl-L-methionine + Uroporphyrinogen III <=> 2 S-Adenosyl-L-homocysteine + Precorrin 2 (R03194, EC 2.1.1.107). Catalysed by uroporphyrin-III C-methyltransferase / precorrin-2 dehydrogenase / sirohydrochlorin ferrochelatase: Mext_3223.
Step 7: Precorrin 2 <=> Sirohydrochlorin. Precorrin 2 + NAD+ <=> Sirohydrochlorin + NADH + H+ (R03947, EC 1.3.1.76). Catalysed by uroporphyrin-III C-methyltransferase / precorrin-2 dehydrogenase / sirohydrochlorin ferrochelatase: Mext_3223.
Step 8: Sirohydrochlorin <=> Siroheme. Siroheme + 2 H+ <=> Fe2+ + Sirohydrochlorin (R02864, EC 4.99.1.4). Catalysed by uroporphyrin-III C-methyltransferase / precorrin-2 dehydrogenase / sirohydrochlorin ferrochelatase: Mext_3223.

Reaction sequence 17 (genes listed for only part of it)
Step 1: Chorismate <=> 4-Hydroxybenzoate. Reaction R01302. No gene is listed for this step.
Step 2: 4-Hydroxybenzoate + all-trans-Polyprenyl diphosphate <=> 4-Hydroxy-3-polyprenylbenzoate. all-trans-Polyprenyl diphosphate + 4-Hydroxybenzoate <=> 4-Hydroxy-3-polyprenylbenzoate + Diphosphate (R05000, EC 2.5.1.39). Catalysed by 4-hydroxybenzoate polyprenyltransferase: Mext_0897.
Step 3: 4-Hydroxy-3-polyprenylbenzoate <=> 2-Polyprenylphenol. Reaction R04985. No gene is listed for this step.
Step 4: 2-Polyprenylphenol <=> 2-Polyprenyl-6-hydroxyphenol. Reaction R08768. No gene is listed for this step.
Step 5: 2-Polyprenyl-6-hydroxyphenol <=> 2-Polyprenyl-6-methoxyphenol. 2-Polyprenyl-6-hydroxyphenol + S-Adenosyl-L-methionine <=> 2-Polyprenyl-6-methoxyphenol + S-Adenosyl-L-homocysteine (R08769, EC 2.1.1.222). Catalysed by 2-polyprenyl-6-hydroxyphenyl methylase / 3-demethylubiquinone-9 3-methyltransferase: Mext_0959.
Step 6: 2-Polyprenyl-6-methoxyphenol <=> 2-Methoxy-6-all-trans-polyprenyl-1,4-benzoquinol. 2-Polyprenyl-6-methoxyphenol + Oxygen <=> 2-Methoxy-6-all-trans-polyprenyl-1,4-benzoquinol + H2O (R12658, EC 1.14.13.-). Catalysed by 2-octaprenyl-6-methoxyphenol hydroxylase: Mext_2088, Mext_3901.
Step 7: 2-Methoxy-6-all-trans-polyprenyl-1,4-benzoquinol <=> 5-Methoxy-2-methyl-3-(all-trans-polyprenyl)benzene-1,4-diol. S-Adenosyl-L-methionine + 2-Methoxy-6-all-trans-polyprenyl-1,4-benzoquinol <=> S-Adenosyl-L-homocysteine + 5-Methoxy-2-methyl-3-(all-trans-polyprenyl)benzene-1,4-diol (R09737, EC 2.1.1.201). Catalysed by demethylmenaquinone methyltransferase / 2-methoxy-6-polyprenyl-1,4-benzoquinol methylase: Mext_3929.

This pathway is Biosynthesis of secondary metabolites - Methylorubrum extorquens PA1.
KEGG pathway mex01110
Class: Pathway map
